Cardiolipin Biosynthesis CL(a-13:0/i-18:0/a-25:0/a-13:0) (SMP0047282, PW048188)

Organism: Homo sapiens
Category: Disease

Description
Cardiolipin (CL) is an important component of the inner mitochondrial membrane where it constitutes about 20% of the total lipid composition. It is essential for the optimal function of numerous enzymes that are involved in mitochondrial energy metabolism. (Wikipedia) Cardiolipin biosynthesis occurs mainly in the mitochondria, but there also exists an alternative synthesis route for CDP-diacylglycerol that takes place in the endoplasmic reticulum. This second route may supplement this pathway. All membrane-localized enzymes are coloured dark green in the image. First, dihydroxyacetone phosphate (or glycerone phosphate) from glycolysis is used by the cytosolic enzyme glycerol-3-phosphate dehydrogenase [NAD(+)] to synthesize sn-glycerol 3-phosphate. Second, the mitochondrial outer membrane enzyme glycerol-3-phosphate acyltransferase esterifies an acyl-group to the sn-1 position of sn-glycerol 3-phosphate to form 1-acyl-sn-glycerol 3-phosphate (lysophosphatidic acid or LPA). Third, the enzyme 1-acyl-sn-glycerol-3-phosphate acyltransferase converts LPA into phosphatidic acid (PA or 1,2-diacyl-sn-glycerol 3-phosphate) by esterifying an acyl-group to the sn-2 position of the glycerol backbone. PA is then transferred to the inner mitochondrial membrane to continue cardiolipin synthesis. Fourth, magnesium-dependent phosphatidate cytidylyltransferase catalyzes the conversion of PA into CDP-diacylglycerol. Fifth, CDP-diacylglycerol--glycerol-3-phosphate 3-phosphatidyltransferase synthesizes phosphatidylglycerophosphate (PGP). Sixth, phosphatidylglycerophosphatase and protein-tyrosine phosphatase dephosphorylates PGP to form phosphatidylglycerol (PG). Last, cardiolipin synthase catalyzes the synthesis of cardiolipin by transferring a phosphatidyl group from a second CDP-diacylglycerol to PG. It requires a divalent metal cation cofactor. Newly synthesized cardiolipins undergo remodeling, a process carried out by the enzyme tafazzin. A mutated tafazzin gene disrupts this post-synthetic remodeling and causes Barth syndrome (BTHS), an X-linked human disease (PMID: 16973164). BTHS patients seem to lack acyl specificity and consequently, many potential cardiolipin species can exist (PMID: 16226238).

Proteins
Phosphatidate cytidylyltransferase 2 (CDS2, O95674); Cardiolipin synthase (CRLS1, Q9UJA2); CDP-diacylglycerol--glycerol-3-phosphate 3-phosphatidyltransferase, mitochondrial (PGS1, Q32NB8); Glycerol-3-phosphate acyltransferase 1, mitochondrial (GPAM, Q9HCL2); Glycerol-3-phosphate dehydrogenase [NAD(+)], cytoplasmic (GPD1, P21695); Phosphatidylglycerophosphatase and protein-tyrosine phosphatase 1 (PTPMT1, Q8WUK0); 1-acyl-sn-glycerol-3-phosphate acyltransferase epsilon (AGPAT5, Q9NUQ2)

Metabolites
Anteisotridecanoyl-CoA; CDP-DG(a-13:0/i-18:0); CDP-DG(a-25:0/a-13:0); CL(a-13:0/i-18:0/a-25:0/a-13:0); Coenzyme A; Cytidine monophosphate; Cytidine triphosphate; Dihydroxyacetone phosphate; Glycerol 3-phosphate; Hydrogen Ion; Isooctadecanoyl-CoA; LPA(a-13:0/0:0); NAD; NADH; PA(a-13:0/i-18:0); PG(a-13:0/i-18:0); PGP(a-13:0/i-18:0); Phosphate; Pyrophosphate; Water

Reactions and transport
1. NADH + Dihydroxyacetone phosphate + Hydrogen Ion => NAD + Glycerol 3-phosphate; enzyme: Glycerol-3-phosphate dehydrogenase [NAD(+)], cytoplasmic (GPD1)
2. Anteisotridecanoyl-CoA + Glycerol 3-phosphate => Coenzyme A + LPA(a-13:0/0:0); enzyme: Glycerol-3-phosphate acyltransferase 1, mitochondrial (GPAM)
3. Isooctadecanoyl-CoA + LPA(a-13:0/0:0) => Coenzyme A + PA(a-13:0/i-18:0); enzyme: 1-acyl-sn-glycerol-3-phosphate acyltransferase epsilon (AGPAT5)
4. Cytidine triphosphate + PA(a-13:0/i-18:0) => CDP-DG(a-13:0/i-18:0) + Pyrophosphate; enzyme: Phosphatidate cytidylyltransferase 2 (CDS2); EC 2.7.7.41
5. CDP-DG(a-13:0/i-18:0) + Glycerol 3-phosphate => Cytidine monophosphate + PGP(a-13:0/i-18:0); enzyme: CDP-diacylglycerol--glycerol-3-phosphate 3-phosphatidyltransferase, mitochondrial (PGS1); EC 2.7.8.5
6. Water + PGP(a-13:0/i-18:0) => PG(a-13:0/i-18:0) + Phosphate; enzyme: Phosphatidylglycerophosphatase and protein-tyrosine phosphatase 1 (PTPMT1)
7. PG(a-13:0/i-18:0) + CDP-DG(a-25:0/a-13:0) => Cytidine monophosphate + CL(a-13:0/i-18:0/a-25:0/a-13:0); enzyme: Cardiolipin synthase (CRLS1)

Linked pathways
Glycolysis via Dihydroxyacetone phosphate

References
PMID 16678169, PMID 21173190, PMID 22409430, PMID 18238778, PMID 16460752, PMID 24549054, PMID 7772607, PMID 14702039, PMID 17974005